One subsystem of AGORA2 Acinetobacter sp OIFC021, a genome-scale metabolic model of Acinetobacter sp OIFC021, version 2.01: 56 reactions and 32 genes.

1. Adenylate Kinase, EC 2.7.4.3
   AMP + ATP <-> 2 ADP  (cytosol)
   Genes: 903928.3.3634_17.peg

2. adenylate kinase (Inorganic triphosphate), EC 2.7.4.3
   AMP + triphosphate(5-) <-> ADP + Diphosphate  (cytosol)
   Genes: ACIN5021_RS22995

3. Adentylate Kinase (GTP), EC 2.7.4.10, 2.7.4.4
   AMP + GTP <-> ADP + GDP  (cytosol)
   Genes: 903928.3.3634_17.peg

4. Adenylate Cyclase, EC 4.6.1.1
   ATP -> 3,5-cyclic AMP(1-) + Diphosphate  (cytosol)
   Genes: (ACIN5021_RS18660 or ACIN5021_RS11325) or (ACIN5021_RS18660 or ACIN5021_RS11325)

5. ADPribose Diphosphatase, EC 3.6.1.13
   ADPribose + H2O -> AMP + 2 H+ + alpha-D-Ribose 5-phosphate  (cytosol)
   Genes: ACIN5021_RS19865

6. Adenylosuccinate Synthase, EC 6.3.4.4
   L-aspartate + GTP + IMP -> N6-(1,2-Dicarboxyethyl)-AMP + GDP + 2 H+ + phosphate  (cytosol)
   Genes: 903928.3.2014.peg

7. Ap4A hydrolase, EC 3.6.1.41
   P(1),P(4)-bis(5-adenosyl) tetraphosphate(4-) + H2O -> 2 ADP + 2 H+  (cytosol)
   Genes: ACIN5021_RS06630

8. 3, 5-Bisphosphate Nucleotidase, EC 3.1.3.7, 3.1.3.97
   H2O + adenosine 3,5-bismonophosphate(4-) -> AMP + phosphate  (cytosol)
   Genes: ACIN5021_RS11275

9. Cytidylate Kinase (CMP), EC 2.7.4.14, 2.7.4.25
   ATP + CMP <-> ADP + CDP  (cytosol)
   Genes: ACIN5021_RS11160

10. adenylate kinase (CTP)
   AMP + CTP <-> ADP + CDP  (cytosol)
   Genes: 903928.3.3634_17.peg

11. Nucleoside-Diphosphate Kinase (ATP:CDP), EC 2.7.4.6
   ATP + CDP <-> ADP + CTP  (cytosol)
   Genes: ACIN5021_RS20210

12. dCTP deaminase, EC 3.5.4.13
   CTP + H2O + H+ -> Ammonium + UTP  (cytosol)
   Genes: ACIN5021_RS12650

13. CTP Synthase (NH3), EC 6.3.4.2
   ATP + Ammonium + UTP -> ADP + CTP + 2 H+ + phosphate  (cytosol)
   Genes: ACIN5021_RS13950

14. Nucleoside-Diphosphate Kinase (ATP:UDP), EC 2.7.4.6
   ATP + UDP <-> ADP + UTP  (cytosol)
   Genes: 903928.3.3061_16.peg

15. Uridine triphosphate:AMP phosphotransferase, EC 2.7.4.10
   AMP + UTP <-> ADP + UDP  (cytosol)
   Genes: 903928.3.3634_17.peg

16. Ribonucleoside-Diphosphate Reductase (CDP), EC 1.17.4.1
   CDP + Reduced thioredoxin -> dCDP + H2O + Oxidized thioredoxin  (cytosol)
   Genes: ACIN5021_RS12855 or ACIN5021_RS12845

17. adenylate kinase (dCTP)
   AMP + dCTP <-> ADP + dCDP  (cytosol)
   Genes: 903928.3.3634_17.peg

18. Cytidylate Kinase (dCMP), EC 2.7.4.13, 2.7.4.14, 2.7.4.25
   ATP + dCMP <-> ADP + dCDP  (cytosol)
   Genes: ACIN5021_RS11160

19. Nucleoside-Diphosphate Kinase (ATP:dCDP), EC 2.7.4.6
   ATP + dCDP <-> ADP + dCTP  (cytosol)
   Genes: ACIN5021_RS20210

20. dCTP deaminase, EC 3.5.4.13
   dCTP + H2O + H+ -> dUTP + Ammonium  (cytosol)
   Genes: ACIN5021_RS12650

21. adenylate kinase (dUTP)
   AMP + dUTP <-> ADP + dUDP  (cytosol)
   Genes: 903928.3.3634_17.peg

22. Nucleoside-Diphosphate Kinase (ATP:dUDP), EC 2.7.4.6
   ATP + dUDP <-> ADP + dUTP  (cytosol)
   Genes: ACIN5021_RS20210

23. Deoxyguanylate Kinase (dGMP:ATP), EC 2.7.4.12, 2.7.4.13, 2.7.4.8
   ATP + dGMP <-> ADP + dGDP  (cytosol)
   Genes: ACIN5021_RS16490

24. adenylate kinase (dGTP)
   AMP + dGTP <-> ADP + dGDP  (cytosol)
   Genes: 903928.3.3634_17.peg

25. Nucleoside-Diphosphate Kinase (ATP:dGDP), EC 2.7.4.6
   ATP + dGDP <-> ADP + dGTP  (cytosol)
   Genes: ACIN5021_RS20210

26. Deoxyuridine Phosphorylase, EC 2.4.2.1, 2.4.2.2, 2.4.2.3, 2.4.2.4
   Deoxyuridine + phosphate <-> 2-Deoxy-D-ribose 1-phosphate + uracil  (cytosol)
   Genes: ACIN5021_RS21935

27. hypoxanthine dehydrogenase, EC 1.17.1.4
   H2O + Hypoxanthine + NAD+ -> H+ + NADH + Xanthine  (cytosol)
   Genes: ACIN5021_RS18980 or ACIN5021_RS18975 or ACIN5021_RS18975

28. Purine-Nucleoside Phosphorylase (Xanthosine), EC 2.4.2.-, 2.4.2.1
   phosphate + xanthosine <-> alpha-D-Ribose 1-phosphate + Xanthine  (cytosol)
   Genes: ACIN5021_RS21935

29. Purine-Nucleoside Phosphorylase (Adenosine), EC 2.4.2.1
   Adenosine + phosphate <-> Adenine + alpha-D-Ribose 1-phosphate  (cytosol)
   Genes: ACIN5021_RS21935

30. IMP Dehydrogenase, EC 1.1.1.205
   H2O + IMP + NAD+ -> H+ + NADH + Xanthosine 5-phosphate  (cytosol)
   Genes: 903928.3.1089_19.peg or 903928.3.3607_19.peg

31. GMP Synthase, EC 6.3.5.2
   ATP + L-glutamine + H2O + Xanthosine 5-phosphate -> AMP + L-glutamate + GMP + 2 H+ + Diphosphate  (cytosol)
   Genes: 903928.3.1769_17.peg or 903928.3.3504_17.peg

32. Guanylate Kinase (GMP:ATP), EC 2.7.4.8
   ATP + GMP <-> ADP + GDP  (cytosol)
   Genes: ACIN5021_RS16490

33. guanylate kinase (GMPdATP), EC 2.7.4.8
   dATP + GMP <-> dADP + GDP  (cytosol)
   Genes: ACIN5021_RS16490

34. adenylate kinase (dATP)
   AMP + dATP <-> ADP + dADP  (cytosol)
   Genes: 903928.3.3634_17.peg

35. Nucleoside-Diphosphate Kinase (ATP:dADP), EC 2.7.4.6
   ATP + dADP <-> ADP + dATP  (cytosol)
   Genes: ACIN5021_RS20210

36. ATP:AMP Phosphotransferase Ec:2.7.4.11
   ATP + dAMP(2-) <-> ADP + dADP  (cytosol)
   Genes: ACIN5021_RS22995

37. 5-Nucleotidase (GMP), EC 3.1.3.5
   GMP + H2O -> Guanosine + phosphate  (cytosol)
   Genes: ACIN5021_RS12025

38. 5-Nucleotidase (XMP), EC 3.1.3.5
   H2O + Xanthosine 5-phosphate -> phosphate + xanthosine  (cytosol)
   Genes: ACIN5021_RS12025

39. Nucleoside-Diphosphate Kinase (ATP:GDP), EC 2.7.4.6
   ATP + GDP <-> ADP + GTP  (cytosol)
   Genes: ACIN5021_RS20210

40. 5-Nucleotidase (dAMP), EC 3.1.3.5, 3.1.3.89
   dAMP(2-) + H2O -> 2-deoxyadenosine + phosphate  (cytosol)
   Genes: ACIN5021_RS12025

41. Deoxyadenosine Deaminase, EC 3.5.4.4
   2-deoxyadenosine + H2O + H+ -> Deoxyinosine + Ammonium  (cytosol)
   Genes: ACIN5021_RS14925 or ACIN5021_RS12990

42. 5-Nucleotidase (AMP), EC 3.1.3.5
   AMP + H2O -> Adenosine + phosphate  (cytosol)
   Genes: ACIN5021_RS12025

43. 5-Nucleotidase (dGMP), EC 3.1.3.5, 3.1.3.89
   dGMP + H2O -> Deoxyguanosine + phosphate  (cytosol)
   Genes: ACIN5021_RS12025

44. guanosine-3,5-bis(diphosphate) 3-diphosphatase, EC 3.1.7.2
   H2O + Guanosine 3,5-bis(diphosphate) -> GDP + Diphosphate  (cytosol)
   Genes: ACIN5021_RS23825 or ACIN5021_RS16500

45. Ribonucleoside-Diphosphate Reductase (ADP), EC 1.17.4.1
   ADP + Reduced thioredoxin -> dADP + H2O + Oxidized thioredoxin  (cytosol)
   Genes: ACIN5021_RS12855 or ACIN5021_RS12845

46. Ribonucleoside-Diphosphate Reductase (GDP), EC 1.17.4.1
   GDP + Reduced thioredoxin -> dGDP + H2O + Oxidized thioredoxin  (cytosol)
   Genes: ACIN5021_RS12855 or ACIN5021_RS12845

47. Ribonucleoside-Diphosphate Reductase (UDP), EC 1.17.4.1
   Reduced thioredoxin + UDP -> dUDP + H2O + Oxidized thioredoxin  (cytosol)
   Genes: ACIN5021_RS12855 or ACIN5021_RS12845

48. Sulfate Adenylyltransferase, EC 2.7.7.4
   ATP + H+ + sulfate -> 5-adenylyl sulfate(2-) + Diphosphate  (cytosol)
   Genes: 903928.3.3657_9.peg or 903928.3.3658_10.peg

49. Adenylyl-Sulfate Kinase, EC 2.7.1.25
   5-adenylyl sulfate(2-) + ATP -> ADP + H+ + Phosphoadenosine phosphosulfate  (cytosol)
   Genes: 903928.3.3657_9.peg

50. Thymidylate Synthase, EC 2.1.1.45
   dUMP + 5,10-Methylenetetrahydrofolate -> 7,8-Dihydrofolate + dTMP  (cytosol)
   Genes: 903928.3.3101_20.peg

51. DTMP Kinase, EC 2.7.4.12, 2.7.4.13, 2.7.4.9
   ATP + dTMP -> ADP + dTDP  (cytosol)
   Genes: ACIN5021_RS18380

52. adenylate kinase (dTTP)
   AMP + dTTP <-> ADP + dTDP  (cytosol)
   Genes: 903928.3.3634_17.peg

53. Nucleoside-Diphosphate Kinase (ATP:dTDP), EC 2.7.4.6
   ATP + dTDP <-> ADP + dTTP  (cytosol)
   Genes: ACIN5021_RS20210

54. UMP Kinase, EC 2.7.4.14, 2.7.4.22, 2.7.4.4
   ATP + UMP <-> ADP + UDP  (cytosol)

55. ITPcytidine 5-phosphotransferase, EC 2.7.4.14
   Cytidine + ITP(3-) -> CMP + H+ + IDP(3-)  (cytosol)
   Genes: ACIN5021_RS11160

56. Nucleoside-Diphosphate Kinase (ATP:IDP), EC 2.7.4.6
   ATP + IDP(3-) <-> ADP + ITP(3-)  (cytosol)
   Genes: ACIN5021_RS20210

Genes: 903928.3.3634_17.peg, ACIN5021_RS22995, ACIN5021_RS18660, ACIN5021_RS11325, ACIN5021_RS19865, 903928.3.3657_9.peg, 903928.3.2014.peg, ACIN5021_RS06630, ACIN5021_RS11275, ACIN5021_RS13950, ACIN5021_RS11160, ACIN5021_RS14925, ACIN5021_RS12990, ACIN5021_RS12650, ACIN5021_RS16490, ACIN5021_RS18380, ACIN5021_RS21935, 903928.3.1769_17.peg, 903928.3.3504_17.peg, ACIN5021_RS18980, ACIN5021_RS18975, 903928.3.1089_19.peg, 903928.3.3607_19.peg, ACIN5021_RS20210, 903928.3.3061_16.peg, ACIN5021_RS12025, ACIN5021_RS23825, ACIN5021_RS16500, ACIN5021_RS12855, ACIN5021_RS12845, 903928.3.3658_10.peg, 903928.3.3101_20.peg

Subsystem: Nucleotide interconversion